Sulfur metabolism in Photobacterium damselae Phdp Wu 1
Subsystem of AGORA2 Photobacterium damselae Phdp Wu 1, a genome-scale metabolic model of Photobacterium damselae Phdp Wu 1, version 2.01. It holds 5 reactions and 7 genes.
Reactions are grouped by the subsystem they have in other AGORA2 strains.

reaction | equation | compartment | EC | gene rule | PMID
Sulfate adenyltransferase | ATP + GTP + Water + sulfate => 5-adenylyl sulfate(2-) + GDP + hydrogenphosphate + Diphosphate | cytoplasm | 2.7.7.4 | BST98_RS13070 and BST98_RS13065 | -
sulfite reductase (NADPH2) | 3 Water + Hydrogen sulfide + 3 Nicotinamide adenine dinucleotide phosphate <=> 5 proton + 3 Nicotinamide adenine dinucleotide phosphate - reduced + Sulfite | cytoplasm | 1.8.2.2 | BST98_RS13110 and BST98_RS13115 | -
Thiosulfate Sulfurtransferase | hydrogen cyanide + thiosulfate(2-) <=> proton + Sulfite + thiocyanate | cytoplasm | 2.8.1.1 | BST98_RS00455 | -
AMP,sulfite:thioredoxin-disulfide oxidoreductase(adenosine-5-phosphosulfate-forming) | Water + Phosphoadenosine phosphosulfate + Reduced thioredoxin => AMP + 2 proton + hydrogenphosphate + Sulfite + Oxidized thioredoxin | cytoplasm | 1.8.4.10 | BST98_RS13105 and unknown gene | -
Thioredoxin reductase (EC 1.8.1.9) | proton + Nicotinamide adenine dinucleotide phosphate - reduced + Oxidized thioredoxin <=> Nicotinamide adenine dinucleotide phosphate + Reduced thioredoxin | cytoplasm | 1.8.1.9 | BST98_RS05040 | -